One subsystem of AGORA2 Lactobacillus casei W56, a genome-scale metabolic model of Lactobacillus casei W56, version 2.01: 176 reactions and 56 genes (part 1 of 2).
Reactions are grouped by the subsystem they have in other AGORA2 strains.

reaction | equation | compartment | EC | gene rule | PMID
14-methyl-hexa-decanoyl-ACP[acyl-carrier-protein] transferase | 14-methyl-hexa-decanoyl-ACP + CoA <=> acyl carrier protein + fa12coa,Anteiso-C17:0 CoA Anteisoheptadecanoyl-CoA | cytoplasm | 2.3.1.180 | BN194_RS11260 | -
2-methylbutanoyl-CoA[acyl-carrier-protein] transferase | 2-methylbutanoyl-CoA(4-) + acyl carrier protein <=> 2-methylbutanoyl-ACP,2-methylbutyryl-ACP + CoA | cytoplasm | 2.3.1.180 | BN194_RS11260 | -
12-methyl-tetra-decanoyl-ACP[acyl-carrier-protein] transferase | 12-methyl-tetra-decanoyl-ACP + CoA <=> acyl carrier protein + fa4coa,Anteiso-C15:0 CoA Anteisopentadecanoyl-CoA | cytoplasm | 2.3.1.180 | BN194_RS11260 | -
2-methylpropionyl-CoA[acyl-carrier-protein] transferase | acyl carrier protein + isobutyryl-CoA(4-) <=> 2-methylpropionyl-ACP,isobutyryl-ACP + CoA | cytoplasm | 2.3.1.180 | BN194_RS11260 | -
14-methyl-pentadecanoyl-ACP[acyl-carrier-protein] transferase | 14-methyl-pentadecanoyl-ACP + CoA <=> acyl carrier protein + fa6coa,Iso-C16:0 CoA Isohexadecanoyl-CoA | cytoplasm | 2.3.1.180 | BN194_RS11260 | -
15-methyl-hexa-decanoyl-ACP[acyl-carrier-protein] transferase | 15-methyl-hexa-decanoyl-ACP + CoA <=> acyl carrier protein + fa11coa, Iso-C17:0 CoA Isoheptadecanoyl-CoA | cytoplasm | 2.3.1.180 | BN194_RS11260 | -
13-methyl-tetra-decanoyl-ACP[acyl-carrier-protein] transferase | 13-methyl-tetra-decanoyl-ACP + CoA <=> acyl carrier protein + fa3coa,Iso-C15:0 CoA Isopentadecanoyl-CoA | cytoplasm | 2.3.1.180 | BN194_RS11260 | -
12-methyl-tridecanoyl-ACP[acyl-carrier-protein] transferase | 12-methyl-tridecanoyl-ACP + CoA <=> acyl carrier protein + fa1coa,Iso-C14:0 CoA Isotetradecanoyl-CoA | cytoplasm | 2.3.1.180 | BN194_RS11260 | -
3-methylbutanoyl-CoA[acyl-carrier-protein] transferase | acyl carrier protein + Isovaleryl-CoA <=> 3-methylbutanoyl-ACP,isovaleryl-ACP + CoA | cytoplasm | 2.3.1.180 | BN194_RS11260 | -
hexadecanoyl-ACP[acyl-carrier-protein] transferase | CoA + Palmitoyl-ACP (n-C16:0ACP) <=> acyl carrier protein + Palmitoyl-CoA (n-C16:0CoA) | cytoplasm | 2.3.1.180 | BN194_RS11260 | -
stearyl-ACP[acyl-carrier-protein] transferase | CoA + Octadecanoyl-ACP (n-C18:0ACP) <=> acyl carrier protein + Stearoyl-CoA (n-C18:0CoA) | cytoplasm | 2.3.1.180 | BN194_RS11260 | -
tetradecanoyl-ACP[acyl-carrier-protein] transferase | CoA + Myristoyl-ACP (n-C14:0ACP) <=> acyl carrier protein + Tetradecanoyl-CoA (n-C14:0CoA) | cytoplasm | 2.3.1.180 | BN194_RS11260 | -
myristoyl-1-acylglycerol-3-phosphate O-acyltransferase | 1-tetradecanoyl-sn-glycerol 3-phosphate + Tetradecanoyl-CoA (n-C14:0CoA) => CoA + 1,2-ditetradecanoyl-sn-glycerol 3-phosphate | cytoplasm | 2.3.1.51 | WP_012491383.1 or WP_003575293.1 or BN194_RS08830 or WP_003564418.1 | -
CDP-diacylglycerol synthetase (n-C14:0) | CTP + H+ + 1,2-ditetradecanoyl-sn-glycerol 3-phosphate => CDP-1,2-ditetradecanoylglycerol + Diphosphate | cytoplasm | 2.7.7.41 | BN194_RS08790 or WP_003565800.1 | -
Phosphatidylglycerol synthase (n-C14:0) | CDP-1,2-ditetradecanoylglycerol + Glycerol 3-phosphate => CMP + H+ + Phosphatidylglycerophosphate (ditetradecanoyl, n-C14:0) | cytoplasm | 2.7.8.5 | WP_003564171.1 or BN194_RS05100 | -
phosphatidylglycerol phosphate phosphatase (n-C14:0) | H2O + Phosphatidylglycerophosphate (ditetradecanoyl, n-C14:0) => Phosphatidylglycerol (ditetradecanoyl, n-C14:0) + phosphate | cytoplasm | 3.1.3.27 | WP_003566812.1 | -
myristoyl-cardiolipin synthase | 2 Phosphatidylglycerol (ditetradecanoyl, n-C14:0) <=> cardiolipin (tetratetradecanoyl, n-C14:0) + Glycerol | cytoplasm | 2.7.8.- | BN194_RS08255 | -
palmitoyl-cardiolipin synthase | 2 Phosphatidylglycerol (dihexadecanoyl, n-C16:0) <=> cardiolipin (tetrahexadecanoyl, n-C16:0) + Glycerol | cytoplasm | 2.7.8.- | BN194_RS08255 | -
stearoyl-cardiolipin synthase | 2 Phosphatidylglycerol (dioctadecanoyl, n-C18:0) <=> cardiolipin (tetraoctadecanoyl, n-C18:0) + Glycerol | cytoplasm | 2.7.8.- | BN194_RS08255 | -
anteisopentadecanoyl-cardiolipin synthase | 2 Phosphatidylglycerol (12-methyl-tetradecanoyl, anteiso-C15) <=> cardiolipin (12-methyl-tetradecanoyl, anteiso-C15) + Glycerol | cytoplasm | 2.7.8.- | BN194_RS08255 | -
anteisoheptadecanoyl-cardiolipin synthase | 2 Phosphatidylglycerol (14-methyl-hexadecanoyl, anteiso-C17) <=> cardiolipin (14-methyl-hexadecanoyl, anteiso-C17) + Glycerol | cytoplasm | 2.7.8.- | BN194_RS08255 | -
isotetradecanoyl-cardiolipin synthase | 2 Phosphatidylglycerol (12-methyltridecanoyl, iso-C14) <=> cardiolipin (12-methyl-tridecanoyl, iso-C14) + Glycerol | cytoplasm | 2.7.8.- | BN194_RS08255 | -
isopentadecanoyl-cardiolipin synthase | 2 Phosphatidylglycerol (13-methyltetradecanoyl, iso-C15) <=> cardiolipin (13-methyl-tetradecanoyl, iso-C15) + Glycerol | cytoplasm | 2.7.8.- | BN194_RS08255 | -
isohexadecanoyl-cardiolipin synthase | 2 Phosphatidylglycerol (14-methylpentadecanoyl, iso-C16) <=> cardiolipin (14-methyl-pentadecanoyl, iso-C16) + Glycerol | cytoplasm | 2.7.8.- | BN194_RS08255 | -
isoheptadecanoyl-cardiolipin synthase | 2 Phosphatidylglycerol (15-methyl-hexadecanoyl, iso-C17) <=> cardiolipin (15-methyl-hexadecanoyl, iso-C17) + Glycerol | cytoplasm | 2.7.8.- | BN194_RS08255 | -
Glycerol dehydrogenase | Glycerol + NAD+ => glycerone + H+ + NADH | cytoplasm | 1.1.1.6 | BN194_RS15280 or BN194_RS15280 | -
dihydroxyacetone kinase | ATP + glycerone => ADP + Dihydroxyacetone phosphate + H+ | cytoplasm | 2.7.1.29 | BN194_RS02075 or BN194_RS02080 | -
Alkaline Phosphatase | Dihydroxyacetone phosphate + H2O => glycerone + phosphate | cytoplasm | 3.1.3.1 | WP_003562974.1 or WP_012491422.1 | -
Glycerol-3-Phosphate Dehydrogenase (NAD) | Glycerol 3-phosphate + NAD+ <=> Dihydroxyacetone phosphate + H+ + NADH | cytoplasm | 1.1.1.94 | BN194_RS05235 or BN194_RS05235 | -
Acyl-CoA:glycerone-phosphate O-acyltransferase | Acyl coenzyme A + Dihydroxyacetone phosphate <=> 1-acylglycerone 3-phosphate(2-) + CoA + H+ | cytoplasm | - | WP_012491045.1 or BN194_RS02700 | -
Glycerol Kinase | ATP + Glycerol => ADP + Glycerol 3-phosphate + H+ | cytoplasm | 2.7.1.30 | WP_012492057.1 or BN194_RS03575 or WP_003569146.1 or BN194_RS13840 | -
glycerol-3-phosphate acyltransferase (C12:0) | Dodecanoyl-ACP (n-C12:0ACP) + Glycerol 3-phosphate => 1-acyl-sn-glycerol 3-phosphate(2-) + acyl carrier protein | cytoplasm | 2.3.1.15 | WP_003565428.1 or (unknown gene and BN194_RS07980) | -
1-tetradecanoyl-sn-glycerol 3-phosphate O-acyltransferase (n-C12:0) | 1-acyl-sn-glycerol 3-phosphate(2-) + Dodecanoyl-ACP (n-C12:0ACP) => acyl carrier protein + 1,2-didodecanoyl-sn-glycerol 3-phosphate | cytoplasm | 2.3.1.51 | WP_003564418.1 or WP_012491383.1 or WP_003575293.1 or BN194_RS08830 | -
CDP-diacylglycerol synthetase (n-C12:0) | CTP + H+ + 1,2-didodecanoyl-sn-glycerol 3-phosphate => CDP-1,2-didodecanoylglycerol + Diphosphate | cytoplasm | 2.7.7.41 | BN194_RS08790 or WP_003565800.1 | -
Phosphatidylglycerol synthase (n-C12:0) | CDP-1,2-didodecanoylglycerol + Glycerol 3-phosphate => CMP + H+ + Phosphatidylglycerophosphate (didodecanoyl, n-C12:0) | cytoplasm | 2.7.8.5 | WP_003564171.1 or BN194_RS05100 | -
phosphatidylglycerol phosphate phosphatase (n-C14:0) | H2O + Phosphatidylglycerophosphate (didodecanoyl, n-C12:0) => Phosphatidylglycerol (didodecanoyl, n-C12:0) + phosphate | cytoplasm | 3.1.3.27 | WP_003566812.1 | -
Lysophospholipase L1 (2-acylglycerophosphotidate, n-C12:0) | 1-acyl-sn-glycerol 3-phosphate(2-) + H2O => laurate + Glycerol 3-phosphate + H+ | cytoplasm | 3.1.1.5 | WP_012491392.1 | -
glycerol-3-phosphate acyltransferase (C14:0) | Glycerol 3-phosphate + Myristoyl-ACP (n-C14:0ACP) => 1-tetradecanoyl-sn-glycerol 3-phosphate + acyl carrier protein | cytoplasm | 2.3.1.15 | WP_003565428.1 or (unknown gene and BN194_RS07980) | -
1-tetradecanoyl-sn-glycerol 3-phosphate O-acyltransferase (n-C14:0) | 1-tetradecanoyl-sn-glycerol 3-phosphate + Myristoyl-ACP (n-C14:0ACP) => acyl carrier protein + 1,2-ditetradecanoyl-sn-glycerol 3-phosphate | cytoplasm | 2.3.1.51 | BN194_RS08830 or WP_003575293.1 or WP_012491383.1 or WP_003564418.1 | -
Lysophospholipase L1 (2-acylglycerophosphotidate, n-C14:0) | 1-tetradecanoyl-sn-glycerol 3-phosphate + H2O => Glycerol 3-phosphate + H+ + tetradecanoate (n-C14:0) | cytoplasm | 3.1.1.5 | WP_012491392.1 | -
glycerol-3-phosphate acyltransferase (C14:1) | Glycerol 3-phosphate + cis-tetradec-7-enoyl-[acyl-carrier protein] (n-C14:1) => 1-tetradec-7-enoyl-sn-glycerol 3-phosphate + acyl carrier protein | cytoplasm | 2.3.1.15 | WP_003565428.1 or (BN194_RS07980 and unknown gene) | -
1-tetradec-7-enoyl-sn-glycerol 3-phosphate O-acyltransferase (n-C14:1) | 1-tetradec-7-enoyl-sn-glycerol 3-phosphate + cis-tetradec-7-enoyl-[acyl-carrier protein] (n-C14:1) => acyl carrier protein + 1,2-ditetradec-7-enoyl-sn-glycerol 3-phosphate | cytoplasm | 2.3.1.51 | BN194_RS08830 or WP_003575293.1 or WP_012491383.1 or WP_003564418.1 | -
CDP-diacylglycerol synthetase (n-C14:1) | CTP + H+ + 1,2-ditetradec-7-enoyl-sn-glycerol 3-phosphate => CDP-1,2-ditetradec-7-enoylglycerol + Diphosphate | cytoplasm | 2.7.7.41 | BN194_RS08790 or WP_003565800.1 | -
Phosphatidylglycerol synthase (n-C14:1) | CDP-1,2-ditetradec-7-enoylglycerol + Glycerol 3-phosphate => CMP + H+ + Phosphatidylglycerophosphate (ditetradec-7-enoyl, n-C14:1) | cytoplasm | 2.7.8.5 | WP_003564171.1 or BN194_RS05100 | -
phosphatidylglycerol phosphate phosphatase (n-C14:1) | H2O + Phosphatidylglycerophosphate (ditetradec-7-enoyl, n-C14:1) => Phosphatidylglycerol (ditetradec-7-enoyl, n-C14:1) + phosphate | cytoplasm | 3.1.3.27 | WP_003566812.1 | -
Lysophospholipase L1 (2-acylglycerophosphotidate, n-C14:1) | 1-tetradec-7-enoyl-sn-glycerol 3-phosphate + H2O => Glycerol 3-phosphate + H+ + tetradecenoate (n-C14:1) | cytoplasm | 3.1.1.5 | WP_012491392.1 | -
glycerol-3-phosphate acyltransferase (C16:0) | Glycerol 3-phosphate + Palmitoyl-ACP (n-C16:0ACP) => 1-hexadecanoyl-sn-glycerol 3-phosphate + acyl carrier protein | cytoplasm | 2.3.1.15 | WP_003565428.1 or (unknown gene and BN194_RS07980) | -
palmitoyl-1-acylglycerol-3-phosphate O-acyltransferase | 1-hexadecanoyl-sn-glycerol 3-phosphate + Palmitoyl-CoA (n-C16:0CoA) => CoA + 1,2-dihexadecanoyl-sn-glycerol 3-phosphate | cytoplasm | 2.3.1.51 | WP_003564418.1 or WP_003575293.1 or WP_012491383.1 or BN194_RS08830 | -
CDP-diacylglycerol synthetase (n-C16:0) | CTP + H+ + 1,2-dihexadecanoyl-sn-glycerol 3-phosphate => CDP-1,2-dihexadecanoylglycerol + Diphosphate | cytoplasm | 2.7.7.41 | BN194_RS08790 or WP_003565800.1 | -
Phosphatidylglycerol synthase (n-C16:0) | CDP-1,2-dihexadecanoylglycerol + Glycerol 3-phosphate => CMP + H+ + Phosphatidylglycerophosphate (dihexadecanoyl, n-C16:0) | cytoplasm | 2.7.8.5 | BN194_RS05100 or WP_003564171.1 | -
phosphatidylglycerol phosphate phosphatase (n-C16:0) | H2O + Phosphatidylglycerophosphate (dihexadecanoyl, n-C16:0) => Phosphatidylglycerol (dihexadecanoyl, n-C16:0) + phosphate | cytoplasm | 3.1.3.27 | WP_003566812.1 | -
1-hexadecanoyl-sn-glycerol 3-phosphate O-acyltransferase (n-C16:0) | 1-hexadecanoyl-sn-glycerol 3-phosphate + Palmitoyl-ACP (n-C16:0ACP) => acyl carrier protein + 1,2-dihexadecanoyl-sn-glycerol 3-phosphate | cytoplasm | 2.3.1.51 | WP_003575293.1 or WP_012491383.1 or BN194_RS08830 or WP_003564418.1 | -
Lysophospholipase L1 (2-acylglycerophosphotidate, n-C16:0) | 1-hexadecanoyl-sn-glycerol 3-phosphate + H2O => Glycerol 3-phosphate + H+ + Hexadecanoate (n-C16:0) | cytoplasm | 3.1.1.5 | WP_012491392.1 | -
glycerol-3-phosphate acyltransferase (C16:1) | Glycerol 3-phosphate + cis-hexadec-9-enoyl-[acyl-carrier protein] (n-C16:1) => 1-hexadec-9-enoyl-sn-glycerol 3-phosphate + acyl carrier protein | cytoplasm | 2.3.1.15 | WP_003565428.1 or (unknown gene and BN194_RS07980) | -
1-hexadec-7-enoyl-sn-glycerol 3-phosphate O-acyltransferase (n-C16:1) | 1-hexadec-9-enoyl-sn-glycerol 3-phosphate + cis-hexadec-9-enoyl-[acyl-carrier protein] (n-C16:1) => acyl carrier protein + 1,2-dihexadec-9-enoyl-sn-glycerol 3-phosphate | cytoplasm | 2.3.1.51 | WP_003564418.1 or WP_003575293.1 or WP_012491383.1 or BN194_RS08830 | -
CDP-diacylglycerol synthetase (n-C16:1) | CTP + H+ + 1,2-dihexadec-9-enoyl-sn-glycerol 3-phosphate => CDP-1,2-dihexadec-9-enoylglycerol + Diphosphate | cytoplasm | 2.7.7.41 | WP_003565800.1 or BN194_RS08790 | -
Phosphatidylglycerol synthase (n-C16:1) | CDP-1,2-dihexadec-9-enoylglycerol + Glycerol 3-phosphate => CMP + H+ + Phosphatidylglycerophosphate (dihexadec-9-enoyl, n-C16:1) | cytoplasm | 2.7.8.5 | WP_003564171.1 or BN194_RS05100 | -
phosphatidylglycerol phosphate phosphatase (n-C16:1) | H2O + Phosphatidylglycerophosphate (dihexadec-9-enoyl, n-C16:1) => Phosphatidylglycerol (dihexadec-9-enoyl, n-C16:1) + phosphate | cytoplasm | 3.1.3.27 | WP_003566812.1 | -
Lysophospholipase L1 (2-acylglycerophosphotidate, n-C16:1) | 1-hexadec-9-enoyl-sn-glycerol 3-phosphate + H2O => Glycerol 3-phosphate + H+ + Hexadecenoate (n-C16:1) | cytoplasm | 3.1.1.5 | WP_012491392.1 | -
glycerol-3-phosphate acyltransferase (C18:0) | Glycerol 3-phosphate + Octadecanoyl-ACP (n-C18:0ACP) => 1-octadecanoyl-sn-glycerol 3-phosphate + acyl carrier protein | cytoplasm | 2.3.1.15 | WP_003565428.1 or (unknown gene and BN194_RS07980) | -
stearoyl-1-acylglycerol-3-phosphate O-acyltransferase | 1-octadecanoyl-sn-glycerol 3-phosphate + Stearoyl-CoA (n-C18:0CoA) => CoA + 1,2-dioctadecanoyl-sn-glycerol 3-phosphate | cytoplasm | 2.3.1.51 | BN194_RS08830 or WP_012491383.1 or WP_003575293.1 or WP_003564418.1 | -
CDP-diacylglycerol synthetase (n-C18:0) | CTP + H+ + 1,2-dioctadecanoyl-sn-glycerol 3-phosphate => CDP-1,2-dioctadecanoylglycerol + Diphosphate | cytoplasm | 2.7.7.41 | BN194_RS08790 or WP_003565800.1 | -
Phosphatidylglycerol synthase (n-C18:0) | CDP-1,2-dioctadecanoylglycerol + Glycerol 3-phosphate => CMP + H+ + Phosphatidylglycerophosphate (dioctadecanoyl, n-C18:0) | cytoplasm | 2.7.8.5 | BN194_RS05100 or WP_003564171.1 | -
phosphatidylglycerol phosphate phosphatase (n-C18:0) | H2O + Phosphatidylglycerophosphate (dioctadecanoyl, n-C18:0) => Phosphatidylglycerol (dioctadecanoyl, n-C18:0) + phosphate | cytoplasm | 3.1.3.27 | WP_003566812.1 | -
Phosphatidylserine syntase (n-C18:0) | CDP-1,2-dioctadecanoylglycerol + L-serine => CMP + H+ + phosphatidylserine (dioctadecanoyl, n-C18:0) | cytoplasm | 2.7.8.8 | - | -
Phosphatidylserine decarboxylase (n-C18:0) | H+ + phosphatidylserine (dioctadecanoyl, n-C18:0) => CO2 + phosphatidylethanolamine (dioctadecanoyl, n-C18:0) | cytoplasm | 4.1.1.65 | - | -
1-octadecanoyl-sn-glycerol 3-phosphate O-acyltransferase (n-C18:0) | 1-octadecanoyl-sn-glycerol 3-phosphate + Octadecanoyl-ACP (n-C18:0ACP) => acyl carrier protein + 1,2-dioctadecanoyl-sn-glycerol 3-phosphate | cytoplasm | 2.3.1.51 | WP_003564418.1 or BN194_RS08830 or WP_003575293.1 or WP_012491383.1 | -
Lysophospholipase L1 (2-acylglycerophosphotidate, n-C18:0) | 1-octadecanoyl-sn-glycerol 3-phosphate + H2O => Glycerol 3-phosphate + H+ + octadecanoate (n-C18:0) | cytoplasm | 3.1.1.5 | WP_012491392.1 | -
glycerol-3-phosphate acyltransferase (C18:1) | Glycerol 3-phosphate + cis-octadec-11-enoyl-[acyl-carrier protein] (n-C18:1) => 1-octadec-11-enoyl-sn-glycerol 3-phosphate + acyl carrier protein | cytoplasm | 2.3.1.15 | WP_003565428.1 or (unknown gene and BN194_RS07980) | -
1-octadec-7-enoyl-sn-glycerol 3-phosphate O-acyltransferase (n-C18:1) | 1-octadec-11-enoyl-sn-glycerol 3-phosphate + cis-octadec-11-enoyl-[acyl-carrier protein] (n-C18:1) => acyl carrier protein + 1,2-dioctadec-11-enoyl-sn-glycerol 3-phosphate | cytoplasm | 2.3.1.51 | WP_003564418.1 or WP_003575293.1 or WP_012491383.1 or BN194_RS08830 | -
CDP-diacylglycerol synthetase (n-C18:1) | CTP + H+ + 1,2-dioctadec-11-enoyl-sn-glycerol 3-phosphate => CDP-1,2-dioctadec-11-enoylglycerol + Diphosphate | cytoplasm | 2.7.7.41 | BN194_RS08790 or WP_003565800.1 | -
Phosphatidylglycerol synthase (n-C18:1) | CDP-1,2-dioctadec-11-enoylglycerol + Glycerol 3-phosphate => CMP + H+ + Phosphatidylglycerophosphate (dioctadec-11-enoyl, n-C18:1) | cytoplasm | 2.7.8.5 | WP_003564171.1 or BN194_RS05100 | -
phosphatidylglycerol phosphate phosphatase (n-C18:1) | H2O + Phosphatidylglycerophosphate (dioctadec-11-enoyl, n-C18:1) => Phosphatidylglycerol (dioctadec-11-enoyl, n-C18:1) + phosphate | cytoplasm | 3.1.3.27 | WP_003566812.1 | -
Lysophospholipase L1 (2-acylglycerophosphotidate, n-C18:1) | 1-octadec-11-enoyl-sn-glycerol 3-phosphate + H2O => Glycerol 3-phosphate + H+ + octadecenoate (n-C18:1) | cytoplasm | 3.1.1.5 | WP_012491392.1 | -
anteisopentadecanoyl-glycerol-3-phosphate O-acyltransferase | fa4coa,Anteiso-C15:0 CoA Anteisopentadecanoyl-CoA + Glycerol 3-phosphate + H+ => 1-anteisopentadecanoyl-sn-glycerol 3-phosphate (12-methyl-tetradecanoyl, anteiso-C15) + CoA | cytoplasm | 2.3.1.15 | WP_003565428.1 or (BN194_RS07980 and unknown gene) | -
anteisopentadecanoyl-1-acylglycerol-3-phosphate O-acyltransferase | 1-anteisopentadecanoyl-sn-glycerol 3-phosphate (12-methyl-tetradecanoyl, anteiso-C15) + fa4coa,Anteiso-C15:0 CoA Anteisopentadecanoyl-CoA => CoA + H+ + 1,2-dianteisopentadecanoyl-sn-glycerol 3-phosphate (12-methyl-tetradecanoyl, anteiso-C15) | cytoplasm | 2.3.1.51 | WP_003564418.1 or WP_012491383.1 or WP_003575293.1 or BN194_RS08830 | -
anteisopentadecanoyl-phosphatidate cytidylyltransferase | CTP + H+ + 1,2-dianteisopentadecanoyl-sn-glycerol 3-phosphate (12-methyl-tetradecanoyl, anteiso-C15) => CDP-1,2-dianteisopentadecanoylglycerol (12-methyl-tetradecanoyl, anteiso-C15) + Diphosphate | cytoplasm | 2.7.7.41 | WP_003565800.1 or BN194_RS08790 | -
anteisopentadecanoyl-CDPdiacylglycerolsn-glycerol-3-phosphate 3-phosphatidyltransferase | CDP-1,2-dianteisopentadecanoylglycerol (12-methyl-tetradecanoyl, anteiso-C15) + Glycerol 3-phosphate => CMP + H+ + Phosphatidylglycerophosphate (12-methyl-tetradecanoyl, anteiso-C15) | cytoplasm | 2.7.8.5 | BN194_RS05100 or WP_003564171.1 | -
anteisopentadecanoyl-Phosphatidylglycerophosphate phosphohydrolase | H2O + Phosphatidylglycerophosphate (12-methyl-tetradecanoyl, anteiso-C15) => Phosphatidylglycerol (12-methyl-tetradecanoyl, anteiso-C15) + phosphate | cytoplasm | 3.1.3.27 | WP_003566812.1 | -
anteisoheptadecanoyl-glycerol-3-phosphate O-acyltransferase | fa12coa,Anteiso-C17:0 CoA Anteisoheptadecanoyl-CoA + Glycerol 3-phosphate => 1-anteisoheptadecanoyl-sn-glycerol 3-phosphate (14-methyl-hexadecanoyl, anteiso-C17) + CoA | cytoplasm | 2.3.1.15 | WP_003565428.1 or (unknown gene and BN194_RS07980) | -
anteisoheptadecanoyl-1-acylglycerol-3-phosphate O-acyltransferase | 1-anteisoheptadecanoyl-sn-glycerol 3-phosphate (14-methyl-hexadecanoyl, anteiso-C17) + fa12coa,Anteiso-C17:0 CoA Anteisoheptadecanoyl-CoA => CoA + 1,2-dianteisoheptadecanoyl-sn-glycerol 3-phosphate (14-methyl-hexadecanoyl, anteiso-C17) | cytoplasm | 2.3.1.51 | WP_003564418.1 or BN194_RS08830 or WP_003575293.1 or WP_012491383.1 | -
anteisoheptadecanoyl-phosphatidate cytidylyltransferase | CTP + H+ + 1,2-dianteisoheptadecanoyl-sn-glycerol 3-phosphate (14-methyl-hexadecanoyl, anteiso-C17) => CDP-1,2-dianteisoheptadecanoylglycerol (14-methyl-hexadecanoyl, anteiso-C17) + Diphosphate | cytoplasm | 2.7.7.41 | BN194_RS08790 or WP_003565800.1 | -
anteisoheptadecanoyl-CDPdiacylglycerolsn-glycerol-3-phosphate 3-phosphatidyltransferase | CDP-1,2-dianteisoheptadecanoylglycerol (14-methyl-hexadecanoyl, anteiso-C17) + Glycerol 3-phosphate => CMP + H+ + Phosphatidylglycerophosphate (14-methyl-hexadecanoyl, anteiso-C17) | cytoplasm | 2.7.8.5 | WP_003564171.1 or BN194_RS05100 | -
anteisoheptadecanoyl-Phosphatidylglycerophosphate phosphohydrolase | H2O + Phosphatidylglycerophosphate (14-methyl-hexadecanoyl, anteiso-C17) => Phosphatidylglycerol (14-methyl-hexadecanoyl, anteiso-C17) + phosphate | cytoplasm | 3.1.3.27 | WP_003566812.1 | -
anteisoheptadecanoyl-CDPdiacylglycerol-serine O-phosphatidyltransferase | CDP-1,2-dianteisoheptadecanoylglycerol (14-methyl-hexadecanoyl, anteiso-C17) + L-serine => CMP + H+ + Phosphatidylserine (14-methyl-hexadecanoyl, anteiso-C17) | cytoplasm | 2.7.8.8 | - | -
anteisoheptadecanoyl-phosphatidylserine decarboxylase | H+ + Phosphatidylserine (14-methyl-hexadecanoyl, anteiso-C17) => CO2 + Phosphatidylethanolamine (14-methyl-hexadecanoyl, anteiso-C17) | cytoplasm | 4.1.1.65 | - | -
isotetradecanoyl-glycerol-3-phosphate O-acyltransferase | Glycerol 3-phosphate + H+ + fa1coa,Iso-C14:0 CoA Isotetradecanoyl-CoA => 1-isotetradecanoyl-sn-glycerol 3-phosphate (12-methyl-tridecanoyl, iso-C14) + CoA | cytoplasm | 2.3.1.15 | WP_003565428.1 or (unknown gene and BN194_RS07980) | -
isotetradecanoyl-1-acylglycerol-3-phosphate O-acyltransferase | 1-isotetradecanoyl-sn-glycerol 3-phosphate (12-methyl-tridecanoyl, iso-C14) + fa1coa,Iso-C14:0 CoA Isotetradecanoyl-CoA => CoA + H+ + 1,2-diisotetradecanoyl-sn-glycerol 3-phosphate (12-methyl-tridecanoyl, iso-C14) | cytoplasm | 2.3.1.51 | WP_012491383.1 or WP_003575293.1 or BN194_RS08830 or WP_003564418.1 | -

Subsystem: Glycerophospholipid metabolism